Gut microbiome atlas model msp_0075: Chloroalkane and chloroalkene degradation
Organism: Lachnospiraceae bacterium GAM79 / [Clostridium] sp. CAG:91 & sp. 2789STDY5834873 (metagenomic species pangenome msp_0075)
6 reactions.
The model file names no subsystems; reactions are grouped by the subsystem or pathway that their identifiers have in BiGG, VMH, KEGG or MetaCyc, so a group may be only a fragment of its pathway.

reaction | equation | compartment | EC | gene rule | PMID
rxn03598: Chloroacetaldehyde:NAD+ oxidoreductase | H2O + NAD + 2-Chloroethanal => NADH + 2 H+ + Chloroacetic acid | cytosol | 1.2.1.3 | - | -
rxn06926 | H2O + ATP + H+ + Ethyne + Reducedferredoxin <=> ADP + Phosphate + Ethylene + Oxidizedferredoxin | cytosol | 1.18.6.1 | - | -
rxn14054: trans-3-Chloro-2-propene-1-ol:NAD+ oxidoreductase | NAD + trans-3-Chloro-2-propene-1-ol <=> NADH + H+ + 3-Chloroallyl aldehyde | cytosol | 1.1.1.1 | - | -
rxn03552 | H2O + 3-Chloroallyl aldehyde => 3 H+ + trans-3-Chloroacrylic acid | cytosol | 1.2.1.3 | - | -
rxn14089: cis-3-Chloro-2-propene-1-ol:NAD+ oxidoreductase | NAD + cis-3-Chloro-2-propene-1-ol <=> NADH + H+ + cis-3-Chloroallyl aldehyde | cytosol | 1.1.1.1 | - | -
rxn06890 | H2O + cis-3-Chloroallyl aldehyde => 3 H+ + cis-3-Chloroacrylic acid | cytosol | 1.2.1.3 | - | -